Plant polysaccharide degradation in Escherichia coli PA7
Subsystem of AGORA2 Escherichia coli PA7, a genome-scale metabolic model of Escherichia coli PA7, version 2.01. It holds 3 reactions and 1 gene.

reaction | equation | compartment | EC | gene rule | PMID
a-galactosidase (melibiose) | H2O + Melibiose -> D-Galactose + D-glucose | cytosol | 3.2.1.22 | ECPA7_RS24285 | -
a-galactosidase (stachyose) | H2O + Stachyose <-> D-Galactose + Raffinose | cytosol | 3.2.1.22 | ECPA7_RS24285 | -
Raffinose galactohydrolase | H2O + Raffinose -> D-Galactose + Sucrose | cytosol | 3.2.1.22 | ECPA7_RS24285 | -